One carbon pool by folate in an organism or community that the file does not name
Subsystem of model_synecho (BioSystemsUM/biomeneco), a genome-scale metabolic model of an organism or community that the file does not name. It holds 18 reactions and 10 genes.

1. 10-Formyltetrahydrofolate + H2O <=> Formate + Tetrahydrofolate (R00944__cytop), EC 3.5.1.10
   10-Formyltetrahydrofolate + H2O <=> Tetrahydrofolate + H+ + Formate  (cytoplasmic)
   Genes: WP_010873496.1

2. [Protein]-S8-aminomethyldihydrolipoyllysine + Tetrahydrofolate => Dihydrolipoylprotein + 5,10-Methylenetetrahydrofolate + Ammonia (R04125__cytop), EC 2.1.2.10
   Tetrahydrofolate + H+ + [Protein]-S8-aminomethyldihydrolipoyllysine => 5,10-Methylenetetrahydrofolate + Ammonia + Dihydrolipoylprotein  (cytoplasmic)
   Genes: WP_010873287.1

3. 5,10-Methylenetetrahydrofolate + NAD+ <=> 5,10-Methenyltetrahydrofolate + NADH (R01218__cytop), EC 1.2.1.19, 1.2.1.3
   5,10-Methylenetetrahydrofolate + NAD+ <=> 5,10-Methenyltetrahydrofolate + NADH  (cytoplasmic)
   Genes: WP_010873792.1

4. 5'-Phosphoribosylglycinamide + 5,10-Methenyltetrahydrofolate + H2O <=> 5'-Phosphoribosyl-N-formylglycinamide + Tetrahydrofolate (R04326__cytop), EC 2.1.2.2
   5'-Phosphoribosylglycinamide + 5,10-Methenyltetrahydrofolate + H2O <=> Tetrahydrofolate + 5'-Phosphoribosyl-N-formylglycinamide + H+  (cytoplasmic)
   Genes: WP_010872946.1

5. 5,10-Methylenetetrahydrofolate + dUMP + NADPH + H+ <=> Tetrahydrofolate + dTMP + NADP+ (R06613__cytop), EC 2.1.1.148
   5,10-Methylenetetrahydrofolate + dUMP + NADPH + H+ <=> dTMP + Tetrahydrofolate + NADP+  (cytoplasmic)
   Genes: WP_010871702.1

6. 10-Formyltetrahydrofolate + 5'-Phosphoribosylglycinamide <=> Tetrahydrofolate + 5'-Phosphoribosyl-N-formylglycinamide (R04325__cytop), EC 2.1.2.2
   5'-Phosphoribosylglycinamide + 10-Formyltetrahydrofolate <=> Tetrahydrofolate + 5'-Phosphoribosyl-N-formylglycinamide + H+  (cytoplasmic)
   Genes: WP_010872946.1

7. L-Homocysteine + 5-Methyltetrahydrofolate <=> L-Methionine + Tetrahydrofolate (R00946__cytop), EC 2.1.1.13
   L-Homocysteine + 5-Methyltetrahydrofolate <=> L-Methionine + Tetrahydrofolate  (cytoplasmic)
   Genes: WP_010873665.1

8. Tetrahydrofolate + 2 NADP+ <=> Folate + 2 NADPH + 2 H+ (R00940__cytop), EC 1.5.1.3
   Tetrahydrofolate + 2 NADP+ <=> Folate + 2 NADPH + 2 H+  (cytoplasmic)
   Genes: WP_011153613.1

9. Dihydrofolate + NADP+ <=> Folate + NADPH + H+ (R02236__cytop), EC 1.5.1.3
   NADP+ + Dihydrofolate <=> Folate + NADPH + H+  (cytoplasmic)
   Genes: WP_011153613.1

10. Dihydrofolate + NAD+ <=> Folate + NADH + H+ (R02235__cytop), EC 1.5.1.3
   Dihydrofolate + NAD+ <=> Folate + NADH + H+  (cytoplasmic)
   Genes: WP_011153613.1

11. Tetrahydrofolate + 2 NAD+ <=> Folate + 2 NADH + 2 H+ (R00937__cytop), EC 1.5.1.3
   Tetrahydrofolate + 2 NAD+ <=> Folate + 2 NADH + 2 H+  (cytoplasmic)
   Genes: WP_011153613.1

12. 5,10-Methylenetetrahydrofolate + Glycine + H2O <=> Tetrahydrofolate + L-Serine (R00945__cytop), EC 2.1.2.1
   5,10-Methylenetetrahydrofolate + Glycine + H2O <=> L-Serine + Tetrahydrofolate  (cytoplasmic)
   Genes: WP_010871753.1

13. Tetrahydrofolate + NADP+ <=> Dihydrofolate + NADPH + H+ (R00939__cytop), EC 1.5.1.3
   Tetrahydrofolate + NADP+ <=> NADPH + Dihydrofolate + H+  (cytoplasmic)
   Genes: WP_011153613.1

14. Tetrahydrofolate + NAD+ <=> Dihydrofolate + NADH + H+ (R00936__cytop), EC 1.5.1.3
   Tetrahydrofolate + NAD+ <=> Dihydrofolate + NADH + H+  (cytoplasmic)
   Genes: WP_011153613.1

15. 5-Methyltetrahydrofolate + NADP+ <=> 5,10-Methylenetetrahydrofolate + NADPH + H+ (R01224__cytop), EC 1.5.1.20, 1.5.1.53
   NADP+ + 5-Methyltetrahydrofolate <=> 5,10-Methylenetetrahydrofolate + NADPH + H+  (cytoplasmic)
   Genes: WP_010872353.1

16. 5-Methyltetrahydrofolate + NAD+ <=> 5,10-Methylenetetrahydrofolate + NADH + H+ (R07168__cytop), EC 1.5.1.20, 1.5.1.54
   5-Methyltetrahydrofolate + NAD+ <=> 5,10-Methylenetetrahydrofolate + NADH + H+  (cytoplasmic)
   Genes: WP_010872353.1

17. Folinic acid => 5,10-Methenyltetrahydrofolate + H2O (R02300__cytop), EC 2.1.2.10
   Folinic acid + H+ => 5,10-Methenyltetrahydrofolate + H2O  (cytoplasmic)
   Genes: WP_010873287.1

18. ATP + Folinic acid + H+ => ADP + Orthophosphate + 5,10-Methenyltetrahydrofolate (R02301__cytop), EC 6.3.3.2
   ATP + Folinic acid + H+ => ADP + Orthophosphate + 5,10-Methenyltetrahydrofolate  (cytoplasmic)
   Genes: WP_010871687.1